UDP-N-acetylmuramoyl-pentapeptide biosynthesis II (lysine-containing) in an organism or community that the file does not name
Subsystem of Rectum.out.p_ctg.gfa.seq.fa.len.circular.fa.058 (ParkinsonLab/ChickenGIT_modeling), a genome-scale metabolic model of an organism or community that the file does not name. It holds 9 reactions and 7 genes.

reaction | equation | compartment | EC | gene rule | PMID
rxn00461_c0: Phosphoenolpyruvate:UDP-N-acetyl-D-glucosamine 1-carboxyvinyl-transferase | Phosphoenolpyruvate + UDP-N-acetylglucosamine -> Phosphate + UDP-N-acetylglucosamine enolpyruvate | cytosol | 2.5.1.7 | Rectum_out_p_ctg_gfa_seq_fa_len_circular_1685880_1684630 | -
rxn02284_c0: UDP-N-acetylmuramate:NADP+ oxidoreductase | H+ + NADH + UDP-N-acetylglucosamine enolpyruvate -> NAD + UDP-MurNAc | cytosol | 1.3.1.98, 1.1.1.158 | Rectum_out_p_ctg_gfa_seq_fa_len_circular_1268161_1267295 | -
rxn02286_c0: UDP-N-acetylmuramate:L-alanine ligase (ADP-forming) | ATP + L-Alanine + UDP-MurNAc -> Phosphate + H+ + ADP + UDP-N-acetylmuramoyl-L-alanine | cytosol | 6.3.2.8 | Rectum_out_p_ctg_gfa_seq_fa_len_circular_1145067_1146434 | -
rxn02008_c0: UDP-N-acetylmuramoyl-L-alanine:D-glutamate ligase(ADP-forming) | ATP + D-Glutamate + UDP-N-acetylmuramoyl-L-alanine -> Phosphate + H+ + ADP + UDP-N-acetylmuramoyl-L-alanyl-D-glutamate | cytosol | 6.3.2.9 | Rectum_out_p_ctg_gfa_seq_fa_len_circular_663651_665021 | -
rxn02009_c0: UDP-N-acetylmuramoyl-L-alanyl-D-glutamate:L-lysine gamma-ligase (ADP-forming) | ATP + UDP-N-acetylmuramoyl-L-alanyl-D-glutamate + L-Lysine -> Phosphate + H+ + ADP + UDP-N-acetylmuramoyl-L-alanyl-D-glutamyl-L-lysine | cytosol | 6.3.2.7 | Rectum_out_p_ctg_gfa_seq_fa_len_circular_167930_169396 | -
rxn03140_c0: UDP-N-acetylmuramoyl-L-alanyl-D-glutamyl-L-lysine:alanyl-D-alanine ligase (ADP-forming) | ATP + Ala-Ala + UDP-N-acetylmuramoyl-L-alanyl-D-glutamyl-L-lysine -> Phosphate + H+ + ADP + UDP-N-acetylmuramoyl-L-alanyl-D-glutamyl-L-lysyl-D-alanyl-D-alanine | cytosol | 6.3.2.10 | Rectum_out_p_ctg_gfa_seq_fa_len_circular_16763_18076 | -
rxn02285_c0: UDP-N-acetylmuramate:NADP+ oxidoreductase | H+ + NADPH + UDP-N-acetylglucosamine enolpyruvate -> NADP + UDP-MurNAc | cytosol | 1.3.1.98, 1.1.1.158 | Rectum_out_p_ctg_gfa_seq_fa_len_circular_1268161_1267295 | -
rxn00851_c0: D-AlanineD-Alanine ligase (ADP-forming) | ATP + 2 D-Alanine -> Phosphate + H+ + ADP + Ala-Ala | cytosol | 6.3.2.4 | Rectum_out_p_ctg_gfa_seq_fa_len_circular_18099_19208 | -
rxn03164_c0: UDP-N-acetylmuramoyl-L-alanyl-D-glutamyl-meso-2,6-diaminoheptanedioate:D-alanyl-D-alanine ligase(ADP-forming) | ATP + Ala-Ala + UDP-N-acetylmuramoyl-L-alanyl-D-gamma-glutamyl-meso-2-6-diaminopimelate -> Phosphate + H+ + ADP + UDP-N-acetylmuramoyl-L-alanyl-D-glutamyl-6-carboxy-L-lysyl-D-alanyl- D-alanine | cytosol | 6.3.2.10 | Rectum_out_p_ctg_gfa_seq_fa_len_circular_16763_18076 | -